modelKMX_Amylase (edkerk/pcSecYeastSpecies): Transport (part 77 of 102)
Organism: an organism or community that the file does not name
21476 reactions and 269 genes.
The model file names no subsystems; reactions are grouped by the subsystem or pathway that their identifiers have in BiGG, VMH, KEGG or MetaCyc, so a group may be only a fragment of its pathway.

- ATP [cytoplasm] + H2O [cytoplasm] + D-glucitol [cytoplasm] => H+ [cytoplasm] + ADP [cytoplasm] + phosphate [cytoplasm] + D-glucitol [extracellular]. active diffusion: D-glucitol [c]=>[e], encoded by KLMA_20731.
- H+ [extracellular] + D-glucitol [extracellular] => H+ [cytoplasm] + D-glucitol [cytoplasm]. symport: D-glucitol, H+ [e]<=>[c], encoded by KLMA_20830.
- ATP [cytoplasm] + H2O [cytoplasm] + D-glucitol [cytoplasm] => H+ [cytoplasm] + ADP [cytoplasm] + phosphate [cytoplasm] + D-glucitol [extracellular]. active diffusion: D-glucitol [c]=>[e], encoded by KLMA_70202.
- H+ [extracellular] + D-glucitol [extracellular] => H+ [cytoplasm] + D-glucitol [cytoplasm]. symport: D-glucitol, H+ [e]<=>[c], encoded by KLMA_30010.
- ATP [cytoplasm] + H2O [cytoplasm] + D-glucitol [cytoplasm] => H+ [cytoplasm] + ADP [cytoplasm] + phosphate [cytoplasm] + D-glucitol [extracellular]. active diffusion: D-glucitol [c]=>[e], encoded by KLMA_40309.
- H+ [extracellular] + D-glucitol [extracellular] => H+ [cytoplasm] + D-glucitol [cytoplasm]. symport: D-glucitol, H+ [e]<=>[c], encoded by KLMA_30728.
- ATP [cytoplasm] + H2O [cytoplasm] + D-glucitol [cytoplasm] => H+ [cytoplasm] + ADP [cytoplasm] + phosphate [cytoplasm] + D-glucitol [extracellular]. active diffusion: D-glucitol [c]=>[e], encoded by KLMA_30456.
- H+ [extracellular] + D-glucitol [extracellular] => H+ [cytoplasm] + D-glucitol [cytoplasm]. symport: D-glucitol, H+ [e]<=>[c], encoded by KLMA_80005.
- ATP [cytoplasm] + H2O [cytoplasm] + D-glucitol [cytoplasm] => H+ [cytoplasm] + ADP [cytoplasm] + phosphate [cytoplasm] + D-glucitol [extracellular]. active diffusion: D-glucitol [c]=>[e], encoded by KLMA_40459.
- H+ [extracellular] + D-glucitol [extracellular] => H+ [cytoplasm] + D-glucitol [cytoplasm]. symport: D-glucitol, H+ [e]<=>[c], encoded by KLMA_20638.
- ATP [cytoplasm] + H2O [cytoplasm] + D-glucitol [cytoplasm] => H+ [cytoplasm] + ADP [cytoplasm] + phosphate [cytoplasm] + D-glucitol [extracellular]. active diffusion: D-glucitol [c]=>[e], encoded by KLMA_40511.
- H+ [extracellular] + D-glucitol [extracellular] => H+ [cytoplasm] + D-glucitol [cytoplasm]. symport: D-glucitol, H+ [e]<=>[c], encoded by KLMA_50363.
- ATP [cytoplasm] + H2O [cytoplasm] + D-glucitol [cytoplasm] => H+ [cytoplasm] + ADP [cytoplasm] + phosphate [cytoplasm] + D-glucitol [extracellular]. active diffusion: D-glucitol [c]=>[e], encoded by KLMA_60198.
- H+ [extracellular] + D-glucitol [extracellular] => H+ [cytoplasm] + D-glucitol [cytoplasm]. symport: D-glucitol, H+ [e]<=>[c], encoded by KLMA_10545.
- ATP [cytoplasm] + H2O [cytoplasm] + D-glucitol [cytoplasm] => H+ [cytoplasm] + ADP [cytoplasm] + phosphate [cytoplasm] + D-glucitol [extracellular]. active diffusion: D-glucitol [c]=>[e], encoded by KLMA_70295.
- H+ [extracellular] + D-glucitol [extracellular] => H+ [cytoplasm] + D-glucitol [cytoplasm]. symport: D-glucitol, H+ [e]<=>[c], encoded by KLMA_50364.
- ATP [cytoplasm] + H2O [cytoplasm] + D-glucitol [cytoplasm] => H+ [cytoplasm] + ADP [cytoplasm] + phosphate [cytoplasm] + D-glucitol [extracellular]. active diffusion: D-glucitol [c]=>[e], encoded by KLMA_20626.
- H+ [extracellular] + D-glucitol [extracellular] => H+ [cytoplasm] + D-glucitol [cytoplasm]. symport: D-glucitol, H+ [e]<=>[c], encoded by KLMA_60507.
- ATP [cytoplasm] + H2O [cytoplasm] + D-glucitol [cytoplasm] => H+ [cytoplasm] + ADP [cytoplasm] + phosphate [cytoplasm] + D-glucitol [extracellular]. active diffusion: D-glucitol [c]=>[e], encoded by KLMA_20193.
- H+ [extracellular] + D-glucitol [extracellular] => H+ [cytoplasm] + D-glucitol [cytoplasm]. symport: D-glucitol, H+ [e]<=>[c], encoded by KLMA_30607.
- ATP [cytoplasm] + H2O [cytoplasm] + D-glucitol [cytoplasm] => H+ [cytoplasm] + ADP [cytoplasm] + phosphate [cytoplasm] + D-glucitol [extracellular]. active diffusion: D-glucitol [c]=>[e], encoded by KLMA_80337.
- H+ [extracellular] + D-glucitol [extracellular] => H+ [cytoplasm] + D-glucitol [cytoplasm]. symport: D-glucitol, H+ [e]<=>[c], encoded by KLMA_60180.
- ATP [cytoplasm] + H2O [cytoplasm] + D-glucitol [cytoplasm] => H+ [cytoplasm] + ADP [cytoplasm] + phosphate [cytoplasm] + D-glucitol [extracellular]. active diffusion: D-glucitol [c]=>[e], encoded by KLMA_50550.
- H+ [extracellular] + D-glucitol [extracellular] => H+ [cytoplasm] + D-glucitol [cytoplasm]. symport: D-glucitol, H+ [e]<=>[c], encoded by KLMA_70145.
- H+ [cytoplasm] + D-glucitol [cytoplasm] => H+ [extracellular] + D-glucitol [extracellular]. symport: D-glucitol, H+ [e]<=>[c], encoded by KLMA_50362.
- H+ [extracellular] + D-glucitol [extracellular] => H+ [cytoplasm] + D-glucitol [cytoplasm]. symport: D-glucitol, H+ [e]<=>[c], encoded by KLMA_80101.
- H+ [cytoplasm] + D-glucitol [cytoplasm] => H+ [extracellular] + D-glucitol [extracellular]. symport: D-glucitol, H+ [e]<=>[c], encoded by KLMA_20402.
- H+ [extracellular] + D-glucitol [extracellular] => H+ [cytoplasm] + D-glucitol [cytoplasm]. symport: D-glucitol, H+ [e]<=>[c], encoded by KLMA_10546.
- H+ [cytoplasm] + D-glucitol [cytoplasm] => H+ [extracellular] + D-glucitol [extracellular]. symport: D-glucitol, H+ [e]<=>[c], encoded by KLMA_20580.
- H+ [extracellular] + D-glucitol [extracellular] => H+ [cytoplasm] + D-glucitol [cytoplasm]. symport: D-glucitol, H+ [e]<=>[c], encoded by KLMA_10547.
- H+ [cytoplasm] + D-glucitol [cytoplasm] => H+ [extracellular] + D-glucitol [extracellular]. symport: D-glucitol, H+ [e]<=>[c], encoded by KLMA_70050.
- H+ [extracellular] + D-glucitol [extracellular] => H+ [cytoplasm] + D-glucitol [cytoplasm]. symport: D-glucitol, H+ [e]<=>[c], encoded by KLMA_50032.
- H+ [cytoplasm] + D-glucitol [cytoplasm] => H+ [extracellular] + D-glucitol [extracellular]. symport: D-glucitol, H+ [e]<=>[c], encoded by KLMA_20830.
- H+ [extracellular] + D-glucitol [extracellular] => H+ [cytoplasm] + D-glucitol [cytoplasm]. symport: D-glucitol, H+ [e]<=>[c], encoded by KLMA_80389.
- H+ [cytoplasm] + D-glucitol [cytoplasm] => H+ [extracellular] + D-glucitol [extracellular]. symport: D-glucitol, H+ [e]<=>[c], encoded by KLMA_30010.
- H+ [extracellular] + D-glucitol [extracellular] => H+ [cytoplasm] + D-glucitol [cytoplasm]. symport: D-glucitol, H+ [e]<=>[c], encoded by KLMA_70003.
- H+ [cytoplasm] + D-glucitol [cytoplasm] => H+ [extracellular] + D-glucitol [extracellular]. symport: D-glucitol, H+ [e]<=>[c], encoded by KLMA_30728.
- H+ [extracellular] + D-glucitol [extracellular] => H+ [cytoplasm] + D-glucitol [cytoplasm]. symport: D-glucitol, H+ [e]<=>[c], encoded by KLMA_80273.
- H+ [cytoplasm] + D-glucitol [cytoplasm] => H+ [extracellular] + D-glucitol [extracellular]. symport: D-glucitol, H+ [e]<=>[c], encoded by KLMA_80005.
- H+ [extracellular] + D-glucitol [extracellular] => H+ [cytoplasm] + D-glucitol [cytoplasm]. symport: D-glucitol, H+ [e]<=>[c], encoded by KLMA_50360.
- H+ [cytoplasm] + D-glucitol [cytoplasm] => H+ [extracellular] + D-glucitol [extracellular]. symport: D-glucitol, H+ [e]<=>[c], encoded by KLMA_20638.
- H+ [extracellular] + D-glucitol [extracellular] => H+ [cytoplasm] + D-glucitol [cytoplasm]. symport: D-glucitol, H+ [e]<=>[c], encoded by KLMA_50361.
- H+ [cytoplasm] + D-glucitol [cytoplasm] => H+ [extracellular] + D-glucitol [extracellular]. symport: D-glucitol, H+ [e]<=>[c], encoded by KLMA_50363.
- H+ [cytoplasm] + D-glucitol [extracellular] => D-glucitol [cytoplasm] + H+ [extracellular]. antiport: D-glucitol vs H+ [e]<=>[c], encoded by KLMA_30001.
- H+ [cytoplasm] + D-glucitol [cytoplasm] => H+ [extracellular] + D-glucitol [extracellular]. symport: D-glucitol, H+ [e]<=>[c], encoded by KLMA_10545.
- H+ [cytoplasm] + D-glucitol [extracellular] => D-glucitol [cytoplasm] + H+ [extracellular]. antiport: D-glucitol vs H+ [e]<=>[c], encoded by KLMA_50001.
- H+ [cytoplasm] + D-glucitol [cytoplasm] => H+ [extracellular] + D-glucitol [extracellular]. symport: D-glucitol, H+ [e]<=>[c], encoded by KLMA_50364.
- H+ [cytoplasm] + D-glucitol [extracellular] => D-glucitol [cytoplasm] + H+ [extracellular]. antiport: D-glucitol vs H+ [e]<=>[c], encoded by KLMA_50327.
- H+ [cytoplasm] + D-glucitol [cytoplasm] => H+ [extracellular] + D-glucitol [extracellular]. symport: D-glucitol, H+ [e]<=>[c], encoded by KLMA_60507.
- H+ [cytoplasm] + D-glucitol [extracellular] => D-glucitol [cytoplasm] + H+ [extracellular]. antiport: D-glucitol vs H+ [e]<=>[c], encoded by KLMA_60558.
- H+ [cytoplasm] + D-glucitol [cytoplasm] => H+ [extracellular] + D-glucitol [extracellular]. symport: D-glucitol, H+ [e]<=>[c], encoded by KLMA_30607.
- H+ [cytoplasm] + D-glucitol [extracellular] => D-glucitol [cytoplasm] + H+ [extracellular]. antiport: D-glucitol vs H+ [e]<=>[c], encoded by KLMA_70001.
- H+ [cytoplasm] + D-glucitol [cytoplasm] => H+ [extracellular] + D-glucitol [extracellular]. symport: D-glucitol, H+ [e]<=>[c], encoded by KLMA_60180.
- H+ [cytoplasm] + D-glucitol [extracellular] => D-glucitol [cytoplasm] + H+ [extracellular]. antiport: D-glucitol vs H+ [e]<=>[c], encoded by KLMA_50233.
- H+ [cytoplasm] + D-glucitol [cytoplasm] => H+ [extracellular] + D-glucitol [extracellular]. symport: D-glucitol, H+ [e]<=>[c], encoded by KLMA_70145.
- H+ [cytoplasm] + D-glucitol [extracellular] => D-glucitol [cytoplasm] + H+ [extracellular]. antiport: D-glucitol vs H+ [e]<=>[c], encoded by KLMA_30276.
- H+ [cytoplasm] + D-glucitol [cytoplasm] => H+ [extracellular] + D-glucitol [extracellular]. symport: D-glucitol, H+ [e]<=>[c], encoded by KLMA_80101.
- H+ [cytoplasm] + D-glucitol [extracellular] => D-glucitol [cytoplasm] + H+ [extracellular]. antiport: D-glucitol vs H+ [e]<=>[c], encoded by KLMA_40096.
- H+ [cytoplasm] + D-glucitol [cytoplasm] => H+ [extracellular] + D-glucitol [extracellular]. symport: D-glucitol, H+ [e]<=>[c], encoded by KLMA_10546.
- H+ [cytoplasm] + D-glucitol [extracellular] => D-glucitol [cytoplasm] + H+ [extracellular]. antiport: D-glucitol vs H+ [e]<=>[c], encoded by KLMA_20544.
- H+ [cytoplasm] + D-glucitol [cytoplasm] => H+ [extracellular] + D-glucitol [extracellular]. symport: D-glucitol, H+ [e]<=>[c], encoded by KLMA_10547.
- H+ [cytoplasm] + D-glucitol [extracellular] => D-glucitol [cytoplasm] + H+ [extracellular]. antiport: D-glucitol vs H+ [e]<=>[c], encoded by KLMA_20151.
- H+ [cytoplasm] + D-glucitol [cytoplasm] => H+ [extracellular] + D-glucitol [extracellular]. symport: D-glucitol, H+ [e]<=>[c], encoded by KLMA_50032.
- H+ [cytoplasm] + D-glucitol [extracellular] => D-glucitol [cytoplasm] + H+ [extracellular]. antiport: D-glucitol vs H+ [e]<=>[c], encoded by KLMA_80174.
- H+ [cytoplasm] + D-glucitol [cytoplasm] => H+ [extracellular] + D-glucitol [extracellular]. symport: D-glucitol, H+ [e]<=>[c], encoded by KLMA_80389.
- H+ [cytoplasm] + D-glucitol [extracellular] => D-glucitol [cytoplasm] + H+ [extracellular]. antiport: D-glucitol vs H+ [e]<=>[c], encoded by KLMA_40084.
- H+ [cytoplasm] + D-glucitol [cytoplasm] => H+ [extracellular] + D-glucitol [extracellular]. symport: D-glucitol, H+ [e]<=>[c], encoded by KLMA_70003.
- H+ [cytoplasm] + D-glucitol [extracellular] => D-glucitol [cytoplasm] + H+ [extracellular]. antiport: D-glucitol vs H+ [e]<=>[c], encoded by KLMA_50139.
- H+ [cytoplasm] + D-glucitol [cytoplasm] => H+ [extracellular] + D-glucitol [extracellular]. symport: D-glucitol, H+ [e]<=>[c], encoded by KLMA_80273.
- H+ [cytoplasm] + D-glucitol [extracellular] => D-glucitol [cytoplasm] + H+ [extracellular]. antiport: D-glucitol vs H+ [e]<=>[c], encoded by KLMA_10519.
- H+ [cytoplasm] + D-glucitol [cytoplasm] => H+ [extracellular] + D-glucitol [extracellular]. symport: D-glucitol, H+ [e]<=>[c], encoded by KLMA_50360.
- H+ [cytoplasm] + D-glucitol [extracellular] => D-glucitol [cytoplasm] + H+ [extracellular]. antiport: D-glucitol vs H+ [e]<=>[c], encoded by KLMA_10008.
- H+ [cytoplasm] + D-glucitol [cytoplasm] => H+ [extracellular] + D-glucitol [extracellular]. symport: D-glucitol, H+ [e]<=>[c], encoded by KLMA_50361.
- H+ [cytoplasm] + D-glucitol [extracellular] => D-glucitol [cytoplasm] + H+ [extracellular]. antiport: D-glucitol vs H+ [e]<=>[c], encoded by KLMA_10010.
- D-glucitol [cytoplasm] + H+ [extracellular] => H+ [cytoplasm] + D-glucitol [extracellular]. antiport: D-glucitol vs H+ [e]<=>[c], encoded by KLMA_30001.
- H+ [cytoplasm] + D-glucitol [extracellular] => D-glucitol [cytoplasm] + H+ [extracellular]. antiport: D-glucitol vs H+ [e]<=>[c], encoded by KLMA_40087.
- D-glucitol [cytoplasm] + H+ [extracellular] => H+ [cytoplasm] + D-glucitol [extracellular]. antiport: D-glucitol vs H+ [e]<=>[c], encoded by KLMA_50001.
- H+ [cytoplasm] + D-glucitol [extracellular] => D-glucitol [cytoplasm] + H+ [extracellular]. antiport: D-glucitol vs H+ [e]<=>[c], encoded by KLMA_10789.
- D-glucitol [cytoplasm] + H+ [extracellular] => H+ [cytoplasm] + D-glucitol [extracellular]. antiport: D-glucitol vs H+ [e]<=>[c], encoded by KLMA_50327.
- H+ [cytoplasm] + D-glucitol [extracellular] => D-glucitol [cytoplasm] + H+ [extracellular]. antiport: D-glucitol vs H+ [e]<=>[c], encoded by KLMA_40627.
- D-glucitol [cytoplasm] + H+ [extracellular] => H+ [cytoplasm] + D-glucitol [extracellular]. antiport: D-glucitol vs H+ [e]<=>[c], encoded by KLMA_60558.
- H+ [cytoplasm] + D-glucitol [extracellular] => D-glucitol [cytoplasm] + H+ [extracellular]. antiport: D-glucitol vs H+ [e]<=>[c], encoded by KLMA_80071.
- D-glucitol [cytoplasm] + H+ [extracellular] => H+ [cytoplasm] + D-glucitol [extracellular]. antiport: D-glucitol vs H+ [e]<=>[c], encoded by KLMA_70001.
- H+ [cytoplasm] + D-glucitol [extracellular] => D-glucitol [cytoplasm] + H+ [extracellular]. antiport: D-glucitol vs H+ [e]<=>[c], encoded by KLMA_10009.
- D-glucitol [cytoplasm] + H+ [extracellular] => H+ [cytoplasm] + D-glucitol [extracellular]. antiport: D-glucitol vs H+ [e]<=>[c], encoded by KLMA_50233.
- D-glucitol [cytoplasm] + H+ [extracellular] => H+ [cytoplasm] + D-glucitol [extracellular]. antiport: D-glucitol vs H+ [e]<=>[c], encoded by KLMA_30276.
- D-glucitol [cytoplasm] + H+ [extracellular] => H+ [cytoplasm] + D-glucitol [extracellular]. antiport: D-glucitol vs H+ [e]<=>[c], encoded by KLMA_40096.
- D-glucitol [cytoplasm] + H+ [extracellular] => H+ [cytoplasm] + D-glucitol [extracellular]. antiport: D-glucitol vs H+ [e]<=>[c], encoded by KLMA_20544.
- D-glucitol [cytoplasm] + H+ [extracellular] => H+ [cytoplasm] + D-glucitol [extracellular]. antiport: D-glucitol vs H+ [e]<=>[c], encoded by KLMA_20151.
- D-glucitol [cytoplasm] + H+ [extracellular] => H+ [cytoplasm] + D-glucitol [extracellular]. antiport: D-glucitol vs H+ [e]<=>[c], encoded by KLMA_80174.
- D-glucitol [cytoplasm] + H+ [extracellular] => H+ [cytoplasm] + D-glucitol [extracellular]. antiport: D-glucitol vs H+ [e]<=>[c], encoded by KLMA_40084.
- D-glucitol [cytoplasm] + H+ [extracellular] => H+ [cytoplasm] + D-glucitol [extracellular]. antiport: D-glucitol vs H+ [e]<=>[c], encoded by KLMA_50139.
- D-glucitol [cytoplasm] + H+ [extracellular] => H+ [cytoplasm] + D-glucitol [extracellular]. antiport: D-glucitol vs H+ [e]<=>[c], encoded by KLMA_10519.
- D-glucitol [cytoplasm] + H+ [extracellular] => H+ [cytoplasm] + D-glucitol [extracellular]. antiport: D-glucitol vs H+ [e]<=>[c], encoded by KLMA_10008.
- D-glucitol [cytoplasm] + H+ [extracellular] => H+ [cytoplasm] + D-glucitol [extracellular]. antiport: D-glucitol vs H+ [e]<=>[c], encoded by KLMA_10010.
- D-glucitol [cytoplasm] + H+ [extracellular] => H+ [cytoplasm] + D-glucitol [extracellular]. antiport: D-glucitol vs H+ [e]<=>[c], encoded by KLMA_40087.
- D-glucitol [cytoplasm] + H+ [extracellular] => H+ [cytoplasm] + D-glucitol [extracellular]. antiport: D-glucitol vs H+ [e]<=>[c], encoded by KLMA_10789.
- D-glucitol [cytoplasm] + H+ [extracellular] => H+ [cytoplasm] + D-glucitol [extracellular]. antiport: D-glucitol vs H+ [e]<=>[c], encoded by KLMA_40627.
- D-glucitol [cytoplasm] + H+ [extracellular] => H+ [cytoplasm] + D-glucitol [extracellular]. antiport: D-glucitol vs H+ [e]<=>[c], encoded by KLMA_80071.
- D-glucitol [cytoplasm] + H+ [extracellular] => H+ [cytoplasm] + D-glucitol [extracellular]. antiport: D-glucitol vs H+ [e]<=>[c], encoded by KLMA_10009.
- ATP [cytoplasm] + H2O [cytoplasm] + D-mannitol [cytoplasm] => H+ [cytoplasm] + ADP [cytoplasm] + phosphate [cytoplasm] + D-mannitol [extracellular]. active diffusion: D-mannitol [c]=>[e], encoded by KLMA_80322.
- ATP [cytoplasm] + H2O [cytoplasm] + D-mannitol [extracellular] => H+ [cytoplasm] + ADP [cytoplasm] + phosphate [cytoplasm] + D-mannitol [cytoplasm]. active diffusion: D-mannitol [e]<=>[c], encoded by KLMA_10655.
- ATP [cytoplasm] + H2O [cytoplasm] + D-mannitol [cytoplasm] => H+ [cytoplasm] + ADP [cytoplasm] + phosphate [cytoplasm] + D-mannitol [extracellular]. active diffusion: D-mannitol [c]=>[e], encoded by KLMA_20424.
- ATP [cytoplasm] + H2O [cytoplasm] + D-mannitol [extracellular] => H+ [cytoplasm] + ADP [cytoplasm] + phosphate [cytoplasm] + D-mannitol [cytoplasm]. active diffusion: D-mannitol [e]<=>[c], encoded by KLMA_40244.
- ATP [cytoplasm] + H2O [cytoplasm] + D-mannitol [cytoplasm] => H+ [cytoplasm] + ADP [cytoplasm] + phosphate [cytoplasm] + D-mannitol [extracellular]. active diffusion: D-mannitol [c]=>[e], encoded by KLMA_10811.
- ATP [cytoplasm] + H2O [cytoplasm] + D-mannitol [extracellular] => H+ [cytoplasm] + ADP [cytoplasm] + phosphate [cytoplasm] + D-mannitol [cytoplasm]. active diffusion: D-mannitol [e]<=>[c], encoded by KLMA_40245.
- ATP [cytoplasm] + H2O [cytoplasm] + D-mannitol [cytoplasm] => H+ [cytoplasm] + ADP [cytoplasm] + phosphate [cytoplasm] + D-mannitol [extracellular]. active diffusion: D-mannitol [c]=>[e], encoded by KLMA_20093.
- ATP [cytoplasm] + H2O [cytoplasm] + D-mannitol [extracellular] => H+ [cytoplasm] + ADP [cytoplasm] + phosphate [cytoplasm] + D-mannitol [cytoplasm]. active diffusion: D-mannitol [e]<=>[c], encoded by KLMA_10653.
- ATP [cytoplasm] + H2O [cytoplasm] + D-mannitol [cytoplasm] => H+ [cytoplasm] + ADP [cytoplasm] + phosphate [cytoplasm] + D-mannitol [extracellular]. active diffusion: D-mannitol [c]=>[e], encoded by KLMA_50087.
- H+ [extracellular] + D-mannitol [extracellular] => H+ [cytoplasm] + D-mannitol [cytoplasm]. symport: D-mannitol, H+ [e]<=>[c], encoded by KLMA_50362.
- ATP [cytoplasm] + H2O [cytoplasm] + D-mannitol [cytoplasm] => H+ [cytoplasm] + ADP [cytoplasm] + phosphate [cytoplasm] + D-mannitol [extracellular]. active diffusion: D-mannitol [c]=>[e], encoded by KLMA_10353.
- H+ [extracellular] + D-mannitol [extracellular] => H+ [cytoplasm] + D-mannitol [cytoplasm]. symport: D-mannitol, H+ [e]<=>[c], encoded by KLMA_20402.
- ATP [cytoplasm] + H2O [cytoplasm] + D-mannitol [cytoplasm] => H+ [cytoplasm] + ADP [cytoplasm] + phosphate [cytoplasm] + D-mannitol [extracellular]. active diffusion: D-mannitol [c]=>[e], encoded by KLMA_60294.
- H+ [extracellular] + D-mannitol [extracellular] => H+ [cytoplasm] + D-mannitol [cytoplasm]. symport: D-mannitol, H+ [e]<=>[c], encoded by KLMA_20580.
- ATP [cytoplasm] + H2O [cytoplasm] + D-mannitol [cytoplasm] => H+ [cytoplasm] + ADP [cytoplasm] + phosphate [cytoplasm] + D-mannitol [extracellular]. active diffusion: D-mannitol [c]=>[e], encoded by KLMA_50195.
- H+ [extracellular] + D-mannitol [extracellular] => H+ [cytoplasm] + D-mannitol [cytoplasm]. symport: D-mannitol, H+ [e]<=>[c], encoded by KLMA_70050.
- ATP [cytoplasm] + H2O [cytoplasm] + D-mannitol [cytoplasm] => H+ [cytoplasm] + ADP [cytoplasm] + phosphate [cytoplasm] + D-mannitol [extracellular]. active diffusion: D-mannitol [c]=>[e], encoded by KLMA_20731.
- H+ [extracellular] + D-mannitol [extracellular] => H+ [cytoplasm] + D-mannitol [cytoplasm]. symport: D-mannitol, H+ [e]<=>[c], encoded by KLMA_20830.
- ATP [cytoplasm] + H2O [cytoplasm] + D-mannitol [cytoplasm] => H+ [cytoplasm] + ADP [cytoplasm] + phosphate [cytoplasm] + D-mannitol [extracellular]. active diffusion: D-mannitol [c]=>[e], encoded by KLMA_70202.
- H+ [extracellular] + D-mannitol [extracellular] => H+ [cytoplasm] + D-mannitol [cytoplasm]. symport: D-mannitol, H+ [e]<=>[c], encoded by KLMA_30010.
- ATP [cytoplasm] + H2O [cytoplasm] + D-mannitol [cytoplasm] => H+ [cytoplasm] + ADP [cytoplasm] + phosphate [cytoplasm] + D-mannitol [extracellular]. active diffusion: D-mannitol [c]=>[e], encoded by KLMA_40309.
- H+ [extracellular] + D-mannitol [extracellular] => H+ [cytoplasm] + D-mannitol [cytoplasm]. symport: D-mannitol, H+ [e]<=>[c], encoded by KLMA_30728.
- ATP [cytoplasm] + H2O [cytoplasm] + D-mannitol [cytoplasm] => H+ [cytoplasm] + ADP [cytoplasm] + phosphate [cytoplasm] + D-mannitol [extracellular]. active diffusion: D-mannitol [c]=>[e], encoded by KLMA_30456.
- H+ [extracellular] + D-mannitol [extracellular] => H+ [cytoplasm] + D-mannitol [cytoplasm]. symport: D-mannitol, H+ [e]<=>[c], encoded by KLMA_80005.
- ATP [cytoplasm] + H2O [cytoplasm] + D-mannitol [cytoplasm] => H+ [cytoplasm] + ADP [cytoplasm] + phosphate [cytoplasm] + D-mannitol [extracellular]. active diffusion: D-mannitol [c]=>[e], encoded by KLMA_40459.
- H+ [extracellular] + D-mannitol [extracellular] => H+ [cytoplasm] + D-mannitol [cytoplasm]. symport: D-mannitol, H+ [e]<=>[c], encoded by KLMA_20638.
- ATP [cytoplasm] + H2O [cytoplasm] + D-mannitol [cytoplasm] => H+ [cytoplasm] + ADP [cytoplasm] + phosphate [cytoplasm] + D-mannitol [extracellular]. active diffusion: D-mannitol [c]=>[e], encoded by KLMA_40511.
- H+ [extracellular] + D-mannitol [extracellular] => H+ [cytoplasm] + D-mannitol [cytoplasm]. symport: D-mannitol, H+ [e]<=>[c], encoded by KLMA_50363.
- ATP [cytoplasm] + H2O [cytoplasm] + D-mannitol [cytoplasm] => H+ [cytoplasm] + ADP [cytoplasm] + phosphate [cytoplasm] + D-mannitol [extracellular]. active diffusion: D-mannitol [c]=>[e], encoded by KLMA_60198.
- H+ [extracellular] + D-mannitol [extracellular] => H+ [cytoplasm] + D-mannitol [cytoplasm]. symport: D-mannitol, H+ [e]<=>[c], encoded by KLMA_10545.
- ATP [cytoplasm] + H2O [cytoplasm] + D-mannitol [cytoplasm] => H+ [cytoplasm] + ADP [cytoplasm] + phosphate [cytoplasm] + D-mannitol [extracellular]. active diffusion: D-mannitol [c]=>[e], encoded by KLMA_70295.
- H+ [extracellular] + D-mannitol [extracellular] => H+ [cytoplasm] + D-mannitol [cytoplasm]. symport: D-mannitol, H+ [e]<=>[c], encoded by KLMA_50364.
- ATP [cytoplasm] + H2O [cytoplasm] + D-mannitol [cytoplasm] => H+ [cytoplasm] + ADP [cytoplasm] + phosphate [cytoplasm] + D-mannitol [extracellular]. active diffusion: D-mannitol [c]=>[e], encoded by KLMA_20626.
- H+ [extracellular] + D-mannitol [extracellular] => H+ [cytoplasm] + D-mannitol [cytoplasm]. symport: D-mannitol, H+ [e]<=>[c], encoded by KLMA_60507.
- ATP [cytoplasm] + H2O [cytoplasm] + D-mannitol [cytoplasm] => H+ [cytoplasm] + ADP [cytoplasm] + phosphate [cytoplasm] + D-mannitol [extracellular]. active diffusion: D-mannitol [c]=>[e], encoded by KLMA_20193.
- H+ [extracellular] + D-mannitol [extracellular] => H+ [cytoplasm] + D-mannitol [cytoplasm]. symport: D-mannitol, H+ [e]<=>[c], encoded by KLMA_30607.
- ATP [cytoplasm] + H2O [cytoplasm] + D-mannitol [cytoplasm] => H+ [cytoplasm] + ADP [cytoplasm] + phosphate [cytoplasm] + D-mannitol [extracellular]. active diffusion: D-mannitol [c]=>[e], encoded by KLMA_80337.
- H+ [extracellular] + D-mannitol [extracellular] => H+ [cytoplasm] + D-mannitol [cytoplasm]. symport: D-mannitol, H+ [e]<=>[c], encoded by KLMA_60180.
- ATP [cytoplasm] + H2O [cytoplasm] + D-mannitol [cytoplasm] => H+ [cytoplasm] + ADP [cytoplasm] + phosphate [cytoplasm] + D-mannitol [extracellular]. active diffusion: D-mannitol [c]=>[e], encoded by KLMA_50550.
- H+ [extracellular] + D-mannitol [extracellular] => H+ [cytoplasm] + D-mannitol [cytoplasm]. symport: D-mannitol, H+ [e]<=>[c], encoded by KLMA_70145.
- H+ [cytoplasm] + D-mannitol [cytoplasm] => H+ [extracellular] + D-mannitol [extracellular]. symport: D-mannitol, H+ [e]<=>[c], encoded by KLMA_50362.
- H+ [extracellular] + D-mannitol [extracellular] => H+ [cytoplasm] + D-mannitol [cytoplasm]. symport: D-mannitol, H+ [e]<=>[c], encoded by KLMA_80101.
- H+ [cytoplasm] + D-mannitol [cytoplasm] => H+ [extracellular] + D-mannitol [extracellular]. symport: D-mannitol, H+ [e]<=>[c], encoded by KLMA_20402.
- H+ [extracellular] + D-mannitol [extracellular] => H+ [cytoplasm] + D-mannitol [cytoplasm]. symport: D-mannitol, H+ [e]<=>[c], encoded by KLMA_10546.
- H+ [cytoplasm] + D-mannitol [cytoplasm] => H+ [extracellular] + D-mannitol [extracellular]. symport: D-mannitol, H+ [e]<=>[c], encoded by KLMA_20580.
- H+ [extracellular] + D-mannitol [extracellular] => H+ [cytoplasm] + D-mannitol [cytoplasm]. symport: D-mannitol, H+ [e]<=>[c], encoded by KLMA_10547.
- H+ [cytoplasm] + D-mannitol [cytoplasm] => H+ [extracellular] + D-mannitol [extracellular]. symport: D-mannitol, H+ [e]<=>[c], encoded by KLMA_70050.
- H+ [extracellular] + D-mannitol [extracellular] => H+ [cytoplasm] + D-mannitol [cytoplasm]. symport: D-mannitol, H+ [e]<=>[c], encoded by KLMA_50032.
- H+ [cytoplasm] + D-mannitol [cytoplasm] => H+ [extracellular] + D-mannitol [extracellular]. symport: D-mannitol, H+ [e]<=>[c], encoded by KLMA_20830.
- H+ [extracellular] + D-mannitol [extracellular] => H+ [cytoplasm] + D-mannitol [cytoplasm]. symport: D-mannitol, H+ [e]<=>[c], encoded by KLMA_80389.
- H+ [cytoplasm] + D-mannitol [cytoplasm] => H+ [extracellular] + D-mannitol [extracellular]. symport: D-mannitol, H+ [e]<=>[c], encoded by KLMA_30010.
- H+ [extracellular] + D-mannitol [extracellular] => H+ [cytoplasm] + D-mannitol [cytoplasm]. symport: D-mannitol, H+ [e]<=>[c], encoded by KLMA_70003.
- H+ [cytoplasm] + D-mannitol [cytoplasm] => H+ [extracellular] + D-mannitol [extracellular]. symport: D-mannitol, H+ [e]<=>[c], encoded by KLMA_30728.
- H+ [extracellular] + D-mannitol [extracellular] => H+ [cytoplasm] + D-mannitol [cytoplasm]. symport: D-mannitol, H+ [e]<=>[c], encoded by KLMA_80273.
- H+ [cytoplasm] + D-mannitol [cytoplasm] => H+ [extracellular] + D-mannitol [extracellular]. symport: D-mannitol, H+ [e]<=>[c], encoded by KLMA_80005.
- H+ [extracellular] + D-mannitol [extracellular] => H+ [cytoplasm] + D-mannitol [cytoplasm]. symport: D-mannitol, H+ [e]<=>[c], encoded by KLMA_50360.
- H+ [cytoplasm] + D-mannitol [cytoplasm] => H+ [extracellular] + D-mannitol [extracellular]. symport: D-mannitol, H+ [e]<=>[c], encoded by KLMA_20638.
- H+ [extracellular] + D-mannitol [extracellular] => H+ [cytoplasm] + D-mannitol [cytoplasm]. symport: D-mannitol, H+ [e]<=>[c], encoded by KLMA_50361.
- H+ [cytoplasm] + D-mannitol [cytoplasm] => H+ [extracellular] + D-mannitol [extracellular]. symport: D-mannitol, H+ [e]<=>[c], encoded by KLMA_50363.
- H+ [cytoplasm] + D-mannitol [extracellular] => D-mannitol [cytoplasm] + H+ [extracellular]. antiport: D-mannitol vs H+ [e]<=>[c], encoded by KLMA_30001.
- H+ [cytoplasm] + D-mannitol [cytoplasm] => H+ [extracellular] + D-mannitol [extracellular]. symport: D-mannitol, H+ [e]<=>[c], encoded by KLMA_10545.
- H+ [cytoplasm] + D-mannitol [extracellular] => D-mannitol [cytoplasm] + H+ [extracellular]. antiport: D-mannitol vs H+ [e]<=>[c], encoded by KLMA_50001.
- H+ [cytoplasm] + D-mannitol [cytoplasm] => H+ [extracellular] + D-mannitol [extracellular]. symport: D-mannitol, H+ [e]<=>[c], encoded by KLMA_50364.
- H+ [cytoplasm] + D-mannitol [extracellular] => D-mannitol [cytoplasm] + H+ [extracellular]. antiport: D-mannitol vs H+ [e]<=>[c], encoded by KLMA_50327.
- H+ [cytoplasm] + D-mannitol [cytoplasm] => H+ [extracellular] + D-mannitol [extracellular]. symport: D-mannitol, H+ [e]<=>[c], encoded by KLMA_60507.
- H+ [cytoplasm] + D-mannitol [extracellular] => D-mannitol [cytoplasm] + H+ [extracellular]. antiport: D-mannitol vs H+ [e]<=>[c], encoded by KLMA_60558.
- H+ [cytoplasm] + D-mannitol [cytoplasm] => H+ [extracellular] + D-mannitol [extracellular]. symport: D-mannitol, H+ [e]<=>[c], encoded by KLMA_30607.
- H+ [cytoplasm] + D-mannitol [extracellular] => D-mannitol [cytoplasm] + H+ [extracellular]. antiport: D-mannitol vs H+ [e]<=>[c], encoded by KLMA_70001.
- H+ [cytoplasm] + D-mannitol [cytoplasm] => H+ [extracellular] + D-mannitol [extracellular]. symport: D-mannitol, H+ [e]<=>[c], encoded by KLMA_60180.
- H+ [cytoplasm] + D-mannitol [extracellular] => D-mannitol [cytoplasm] + H+ [extracellular]. antiport: D-mannitol vs H+ [e]<=>[c], encoded by KLMA_50233.
- H+ [cytoplasm] + D-mannitol [cytoplasm] => H+ [extracellular] + D-mannitol [extracellular]. symport: D-mannitol, H+ [e]<=>[c], encoded by KLMA_70145.
- H+ [cytoplasm] + D-mannitol [extracellular] => D-mannitol [cytoplasm] + H+ [extracellular]. antiport: D-mannitol vs H+ [e]<=>[c], encoded by KLMA_30276.
- H+ [cytoplasm] + D-mannitol [cytoplasm] => H+ [extracellular] + D-mannitol [extracellular]. symport: D-mannitol, H+ [e]<=>[c], encoded by KLMA_80101.
- H+ [cytoplasm] + D-mannitol [extracellular] => D-mannitol [cytoplasm] + H+ [extracellular]. antiport: D-mannitol vs H+ [e]<=>[c], encoded by KLMA_40096.
- H+ [cytoplasm] + D-mannitol [cytoplasm] => H+ [extracellular] + D-mannitol [extracellular]. symport: D-mannitol, H+ [e]<=>[c], encoded by KLMA_10546.
- H+ [cytoplasm] + D-mannitol [extracellular] => D-mannitol [cytoplasm] + H+ [extracellular]. antiport: D-mannitol vs H+ [e]<=>[c], encoded by KLMA_20544.
- H+ [cytoplasm] + D-mannitol [cytoplasm] => H+ [extracellular] + D-mannitol [extracellular]. symport: D-mannitol, H+ [e]<=>[c], encoded by KLMA_10547.
- H+ [cytoplasm] + D-mannitol [extracellular] => D-mannitol [cytoplasm] + H+ [extracellular]. antiport: D-mannitol vs H+ [e]<=>[c], encoded by KLMA_20151.
- H+ [cytoplasm] + D-mannitol [cytoplasm] => H+ [extracellular] + D-mannitol [extracellular]. symport: D-mannitol, H+ [e]<=>[c], encoded by KLMA_50032.
- H+ [cytoplasm] + D-mannitol [extracellular] => D-mannitol [cytoplasm] + H+ [extracellular]. antiport: D-mannitol vs H+ [e]<=>[c], encoded by KLMA_80174.
- H+ [cytoplasm] + D-mannitol [cytoplasm] => H+ [extracellular] + D-mannitol [extracellular]. symport: D-mannitol, H+ [e]<=>[c], encoded by KLMA_80389.
- H+ [cytoplasm] + D-mannitol [extracellular] => D-mannitol [cytoplasm] + H+ [extracellular]. antiport: D-mannitol vs H+ [e]<=>[c], encoded by KLMA_40084.
- H+ [cytoplasm] + D-mannitol [cytoplasm] => H+ [extracellular] + D-mannitol [extracellular]. symport: D-mannitol, H+ [e]<=>[c], encoded by KLMA_70003.
- H+ [cytoplasm] + D-mannitol [extracellular] => D-mannitol [cytoplasm] + H+ [extracellular]. antiport: D-mannitol vs H+ [e]<=>[c], encoded by KLMA_50139.
- H+ [cytoplasm] + D-mannitol [cytoplasm] => H+ [extracellular] + D-mannitol [extracellular]. symport: D-mannitol, H+ [e]<=>[c], encoded by KLMA_80273.
- H+ [cytoplasm] + D-mannitol [extracellular] => D-mannitol [cytoplasm] + H+ [extracellular]. antiport: D-mannitol vs H+ [e]<=>[c], encoded by KLMA_10519.
- H+ [cytoplasm] + D-mannitol [cytoplasm] => H+ [extracellular] + D-mannitol [extracellular]. symport: D-mannitol, H+ [e]<=>[c], encoded by KLMA_50360.
- H+ [cytoplasm] + D-mannitol [extracellular] => D-mannitol [cytoplasm] + H+ [extracellular]. antiport: D-mannitol vs H+ [e]<=>[c], encoded by KLMA_10008.
- H+ [cytoplasm] + D-mannitol [cytoplasm] => H+ [extracellular] + D-mannitol [extracellular]. symport: D-mannitol, H+ [e]<=>[c], encoded by KLMA_50361.
- H+ [cytoplasm] + D-mannitol [extracellular] => D-mannitol [cytoplasm] + H+ [extracellular]. antiport: D-mannitol vs H+ [e]<=>[c], encoded by KLMA_10010.
- D-mannitol [cytoplasm] + H+ [extracellular] => H+ [cytoplasm] + D-mannitol [extracellular]. antiport: D-mannitol vs H+ [e]<=>[c], encoded by KLMA_30001.
- H+ [cytoplasm] + D-mannitol [extracellular] => D-mannitol [cytoplasm] + H+ [extracellular]. antiport: D-mannitol vs H+ [e]<=>[c], encoded by KLMA_40087.
- D-mannitol [cytoplasm] + H+ [extracellular] => H+ [cytoplasm] + D-mannitol [extracellular]. antiport: D-mannitol vs H+ [e]<=>[c], encoded by KLMA_50001.
- H+ [cytoplasm] + D-mannitol [extracellular] => D-mannitol [cytoplasm] + H+ [extracellular]. antiport: D-mannitol vs H+ [e]<=>[c], encoded by KLMA_10789.
- D-mannitol [cytoplasm] + H+ [extracellular] => H+ [cytoplasm] + D-mannitol [extracellular]. antiport: D-mannitol vs H+ [e]<=>[c], encoded by KLMA_50327.
- H+ [cytoplasm] + D-mannitol [extracellular] => D-mannitol [cytoplasm] + H+ [extracellular]. antiport: D-mannitol vs H+ [e]<=>[c], encoded by KLMA_40627.
- D-mannitol [cytoplasm] + H+ [extracellular] => H+ [cytoplasm] + D-mannitol [extracellular]. antiport: D-mannitol vs H+ [e]<=>[c], encoded by KLMA_60558.
- H+ [cytoplasm] + D-mannitol [extracellular] => D-mannitol [cytoplasm] + H+ [extracellular]. antiport: D-mannitol vs H+ [e]<=>[c], encoded by KLMA_80071.
- D-mannitol [cytoplasm] + H+ [extracellular] => H+ [cytoplasm] + D-mannitol [extracellular]. antiport: D-mannitol vs H+ [e]<=>[c], encoded by KLMA_70001.
- H+ [cytoplasm] + D-mannitol [extracellular] => D-mannitol [cytoplasm] + H+ [extracellular]. antiport: D-mannitol vs H+ [e]<=>[c], encoded by KLMA_10009.
- D-mannitol [cytoplasm] + H+ [extracellular] => H+ [cytoplasm] + D-mannitol [extracellular]. antiport: D-mannitol vs H+ [e]<=>[c], encoded by KLMA_50233.
- D-mannitol [cytoplasm] + H+ [extracellular] => H+ [cytoplasm] + D-mannitol [extracellular]. antiport: D-mannitol vs H+ [e]<=>[c], encoded by KLMA_30276.
- D-mannitol [cytoplasm] + H+ [extracellular] => H+ [cytoplasm] + D-mannitol [extracellular]. antiport: D-mannitol vs H+ [e]<=>[c], encoded by KLMA_40096.
- D-mannitol [cytoplasm] + H+ [extracellular] => H+ [cytoplasm] + D-mannitol [extracellular]. antiport: D-mannitol vs H+ [e]<=>[c], encoded by KLMA_20544.
- D-mannitol [cytoplasm] + H+ [extracellular] => H+ [cytoplasm] + D-mannitol [extracellular]. antiport: D-mannitol vs H+ [e]<=>[c], encoded by KLMA_20151.
- D-mannitol [cytoplasm] + H+ [extracellular] => H+ [cytoplasm] + D-mannitol [extracellular]. antiport: D-mannitol vs H+ [e]<=>[c], encoded by KLMA_80174.
- D-mannitol [cytoplasm] + H+ [extracellular] => H+ [cytoplasm] + D-mannitol [extracellular]. antiport: D-mannitol vs H+ [e]<=>[c], encoded by KLMA_40084.
- D-mannitol [cytoplasm] + H+ [extracellular] => H+ [cytoplasm] + D-mannitol [extracellular]. antiport: D-mannitol vs H+ [e]<=>[c], encoded by KLMA_50139.
- D-mannitol [cytoplasm] + H+ [extracellular] => H+ [cytoplasm] + D-mannitol [extracellular]. antiport: D-mannitol vs H+ [e]<=>[c], encoded by KLMA_10519.
- D-mannitol [cytoplasm] + H+ [extracellular] => H+ [cytoplasm] + D-mannitol [extracellular]. antiport: D-mannitol vs H+ [e]<=>[c], encoded by KLMA_10008.
- D-mannitol [cytoplasm] + H+ [extracellular] => H+ [cytoplasm] + D-mannitol [extracellular]. antiport: D-mannitol vs H+ [e]<=>[c], encoded by KLMA_10010.
- D-mannitol [cytoplasm] + H+ [extracellular] => H+ [cytoplasm] + D-mannitol [extracellular]. antiport: D-mannitol vs H+ [e]<=>[c], encoded by KLMA_40087.
- D-mannitol [cytoplasm] + H+ [extracellular] => H+ [cytoplasm] + D-mannitol [extracellular]. antiport: D-mannitol vs H+ [e]<=>[c], encoded by KLMA_10789.
- D-mannitol [cytoplasm] + H+ [extracellular] => H+ [cytoplasm] + D-mannitol [extracellular]. antiport: D-mannitol vs H+ [e]<=>[c], encoded by KLMA_40627.
- D-mannitol [cytoplasm] + H+ [extracellular] => H+ [cytoplasm] + D-mannitol [extracellular]. antiport: D-mannitol vs H+ [e]<=>[c], encoded by KLMA_80071.
- D-mannitol [cytoplasm] + H+ [extracellular] => H+ [cytoplasm] + D-mannitol [extracellular]. antiport: D-mannitol vs H+ [e]<=>[c], encoded by KLMA_10009.
- ATP [cytoplasm] + H2O [cytoplasm] + decanoate [cytoplasm] => H+ [cytoplasm] + ADP [cytoplasm] + phosphate [cytoplasm] + decanoate [extracellular]. active diffusion: decanoate [c]=>[e], encoded by KLMA_80322.
- H2O [extracellular] + decanoate [extracellular] + ATP [extracellular] => decanoate [cytoplasm] + H+ [extracellular] + phosphate [extracellular] + ADP [extracellular]. active diffusion: decanoate [e]=>[c], encoded by KLMA_80322.
- ATP [cytoplasm] + H2O [cytoplasm] + decanoate [cytoplasm] => H+ [cytoplasm] + ADP [cytoplasm] + phosphate [cytoplasm] + decanoate [extracellular]. active diffusion: decanoate [c]=>[e], encoded by KLMA_10811.
- H2O [extracellular] + decanoate [extracellular] + ATP [extracellular] => decanoate [cytoplasm] + H+ [extracellular] + phosphate [extracellular] + ADP [extracellular]. active diffusion: decanoate [e]=>[c], encoded by KLMA_10811.
- ATP [cytoplasm] + H2O [cytoplasm] + decanoate [cytoplasm] => H+ [cytoplasm] + ADP [cytoplasm] + phosphate [cytoplasm] + decanoate [extracellular]. active diffusion: decanoate [c]=>[e], encoded by KLMA_20093.
- H2O [extracellular] + decanoate [extracellular] + ATP [extracellular] => decanoate [cytoplasm] + H+ [extracellular] + phosphate [extracellular] + ADP [extracellular]. active diffusion: decanoate [e]=>[c], encoded by KLMA_20093.
- ATP [cytoplasm] + H2O [cytoplasm] + decanoate [cytoplasm] => H+ [cytoplasm] + ADP [cytoplasm] + phosphate [cytoplasm] + decanoate [extracellular]. active diffusion: decanoate [c]=>[e], encoded by KLMA_50087.
- H2O [extracellular] + decanoate [extracellular] + ATP [extracellular] => decanoate [cytoplasm] + H+ [extracellular] + phosphate [extracellular] + ADP [extracellular]. active diffusion: decanoate [e]=>[c], encoded by KLMA_50087.
- ATP [cytoplasm] + H2O [cytoplasm] + decanoate [cytoplasm] => H+ [cytoplasm] + ADP [cytoplasm] + phosphate [cytoplasm] + decanoate [extracellular]. active diffusion: decanoate [c]=>[e], encoded by KLMA_10353.
- H2O [extracellular] + decanoate [extracellular] + ATP [extracellular] => decanoate [cytoplasm] + H+ [extracellular] + phosphate [extracellular] + ADP [extracellular]. active diffusion: decanoate [e]=>[c], encoded by KLMA_10353.
- ATP [cytoplasm] + H2O [cytoplasm] + decanoate [cytoplasm] => H+ [cytoplasm] + ADP [cytoplasm] + phosphate [cytoplasm] + decanoate [extracellular]. active diffusion: decanoate [c]=>[e], encoded by KLMA_60294.
- H2O [extracellular] + decanoate [extracellular] + ATP [extracellular] => decanoate [cytoplasm] + H+ [extracellular] + phosphate [extracellular] + ADP [extracellular]. active diffusion: decanoate [e]=>[c], encoded by KLMA_60294.